C_perfringens_S107 (behzadk/ParaGEM): Cysteine Metabolism
Organism: an organism or community that the file does not name
9 reactions and 10 genes.
The model file names no subsystems; reactions are grouped by the subsystem or pathway that their identifiers have in BiGG, VMH, KEGG or MetaCyc, so a group may be only a fragment of its pathway.

1. Alanyl aminopeptidase (cys-gly), EC 3.4.13.18
   Cys-Gly + H2O -> L-Cysteine + Glycine  (cytosol)
   Genes: ABG84312_1 or ABG85028_1 or ABG85041_1

2. Cysteine Desulfhydrase, EC 4.4.1.8
   L-Cysteine + H2O -> Hydrogen sulfide + Ammonium + Pyruvate  (cytosol)
   Genes: ABG82803_1

3. Cysteine synthase, EC 2.5.1.65
   O-Acetyl-L-serine + Hydrogen sulfide -> Acetate + L-Cysteine + H+  (cytosol)
   Genes: ABG83632_1 or ABG84253_1

4. Cysteine desulfurase
   L-Cysteine -> L-Alanine + Sulfur  (cytosol)
   Genes: ABG84312_1

5. Sulfate adenyltransferase, EC 2.7.7.4
   ATP + GTP + H2O + Sulfate -> Adenosine 5'-phosphosulfate + GDP + Phosphate + Diphosphate  (cytosol)
   Genes: ABG84911_1

6. Adenylyl-sulfate kinase, EC 2.7.1.25
   Adenosine 5'-phosphosulfate + ATP -> ADP + H+ + 3'-Phosphoadenylyl sulfate  (cytosol)
   Genes: ABG82882_1

7. Phosphoadenylyl-sulfate reductase (thioredoxin), EC 1.8.4.8
   3'-Phosphoadenylyl sulfate + Reduced thioredoxin -> 2 H+ + Adenosine 3',5'-bisphosphate + Sulfite + Oxidized thioredoxin  (cytosol)
   Genes: ABG82596_1

8. 3',5'-bisphosphate nucleotidase, EC 3.1.3.7
   H2O + Adenosine 3',5'-bisphosphate -> AMP + Phosphate  (cytosol)

9. Serine O-acetyltransferase, EC 2.3.1.30
   Acetyl-CoA + L-Serine <-> O-Acetyl-L-serine + Coenzyme A  (cytosol)
   Genes: ABG82993_1

Genes: ABG82882_1, ABG84312_1, ABG85028_1, ABG85041_1, ABG82803_1, ABG83632_1, ABG84253_1, ABG82596_1, ABG84911_1, ABG82993_1